Drug metabolism in Homo sapiens (part 3 of 4)
Subsystem of blankName (saracardoso/Metabolic_Models), a genome-scale metabolic model of Homo sapiens. It holds 572 reactions and 55 genes.

reaction | equation | compartment | EC | gene rule | PMID
MAR12552: conjugation of cyclosporine with sulphate for excretion in hepatocytes | PAPS + cyclosporine -> H+ + PAP + cyclosporine-sulphate | cytosol | - | - | 8361996 Closed in the default model.
MAR12553: efflux of cyclosporine-sulphate into bile | ATP [cytosol] + H2O [cytosol] + cyclosporine-sulphate [cytosol] -> ADP [cytosol] + H+ [cytosol] + Pi [cytosol] + cyclosporine-sulphate [extracellular] | several | - | - | 8361996, 8595701, 3276417, 1788988 Closed in the default model.
MAR12554: efflux of cyclosporine-sulphate into hepatic vein | cyclosporine-sulphate [cytosol] -> cyclosporine-sulphate [extracellular] | several | - | - | 8361996, 8595701, 3276417, 1788988 Closed in the default model.
MAR12848: sulphation of thiomethyl-acetaminophen conjugate in hepatocytes | PAPS + thiomethyl-conjugate-acetaminophen -> H+ + PAP + sulphate-conjugate of thiomethyl-acetaminophen | cytosol | - | - | 1026559 Closed in the default model.
MAR12849: efflux of sulphate-thiomethyl-acetaminophen conjugate into hepatic vein | ATP [cytosol] + H2O [cytosol] + sulphate-conjugate of thiomethyl-acetaminophen [cytosol] -> ADP [cytosol] + H+ [cytosol] + Pi [cytosol] + sulphate-conjugate of thiomethyl-acetaminophen [extracellular] | several | - | - | 1026559, 11215692 Closed in the default model.
MAR12874: sulphation of thiomethyl-sulphoxide-conjugate of acetaminophen in hepatocytes | PAPS + thiomethyl-sulphoxide-conjugate-acetaminophen -> H+ + PAP + thiomethyl-sulphoxide-acetaminophen-sulphate | cytosol | - | - | 1026559 Closed in the default model.
MAR12875: efflux of thiomethyl-sulphoxide-acetaminophen-sulphate into hepatic vein | ATP [cytosol] + H2O [cytosol] + thiomethyl-sulphoxide-acetaminophen-sulphate [cytosol] -> ADP [cytosol] + H+ [cytosol] + Pi [cytosol] + thiomethyl-sulphoxide-acetaminophen-sulphate [extracellular] | several | - | - | 1026559, 11215692 Closed in the default model.
MAR12308: oxidation of tacrolimus in hepatocytes | H+ + NADPH + O2 + Tacrolimus -> H2O + NADP+ + 12-HT or M-VI, 12-hydroxy tacrolimus | endoplasmic reticulum | 1.14.13.-, 1.14.14.1 | CYP3A5 or CYP3A4 | 16501005, 12190331, 7536652, 1382896, 17965516 Closed in the default model.
MAR12876: 12HTACRitr | 12-HT or M-VI, 12-hydroxy tacrolimus [endoplasmic reticulum] -> 12-HT or M-VI, 12-hydroxy tacrolimus [cytosol] | several | - | - | - Closed in the default model.
MAR12309: efflux of 12-hydroxy tacrolimus into intestinal lumen by ABC transporter | ATP [cytosol] + H2O [cytosol] + 12-HT or M-VI, 12-hydroxy tacrolimus [cytosol] -> ADP [cytosol] + H+ [cytosol] + Pi [cytosol] + 12-HT or M-VI, 12-hydroxy tacrolimus [extracellular] | several | - | - | 12190331 Closed in the default model.
MAR12310: exit of 12-hydroxy tacrolimus into portal blood | 12-HT or M-VI, 12-hydroxy tacrolimus [cytosol] -> 12-HT or M-VI, 12-hydroxy tacrolimus [extracellular] | several | - | - | 12676880, 8732283, 12676880 Closed in the default model.
MAR12311: demethylation of 13-O-desmethyl-tacrolimus to 13,31-O-Didesmethyl-tacrolimus in hepatocytes | H+ + SAH + 13-O-desmethyl tacrolimus, 13-DMT or M-I -> SAM + 13,31-O-Didesmethyl-tacrolimus | endoplasmic reticulum | - | - | 12190331, 7536652, 17965516 Closed in the default model.
MAR12877: 13HTACRitr | 13,31-O-Didesmethyl-tacrolimus [endoplasmic reticulum] -> 13,31-O-Didesmethyl-tacrolimus [cytosol] | several | - | - | - Closed in the default model.
MAR12313: efflux of 13,31-O-Didesmethyl-tacrolimus into bile | ATP [cytosol] + H2O [cytosol] + 13,31-O-Didesmethyl-tacrolimus [cytosol] -> ADP [cytosol] + H+ [cytosol] + Pi [cytosol] + 13,31-O-Didesmethyl-tacrolimus [extracellular] | several | - | - | 10348790, 17965516, 12190331, 7534100 Closed in the default model.
MAR12314: exit of 13,31-O-Didesmethyl-tacrolimus into hepatic vein | 13,31-O-Didesmethyl-tacrolimus [cytosol] -> 13,31-O-Didesmethyl-tacrolimus [extracellular] | several | - | - | 10348790, 17965516, 12190331, 7534100 Closed in the default model.
MAR12312: demethylation of 31-O-desmethyl-tacrolimus to 13,31-O-Didesmethyl-tacrolimus in hepatocytes | H+ + SAH + 31-DMT or M-II, 31-O-desmethyl tacrolimus -> SAM + 13,31-O-Didesmethyl-tacrolimus | endoplasmic reticulum | - | - | 12190331, 7536652, 17965516 Closed in the default model.
MAR12315: demthylation of tacrolimus to 13-O-desmethyl tacrolimus in hepatocytes | H+ + SAH + Tacrolimus -> SAM + 13-O-desmethyl tacrolimus, 13-DMT or M-I | endoplasmic reticulum | - | - | 16501005, 12190331, 7536652, 1382896 Closed in the default model.
MAR12322: demthylation of 13-O-desmethyl tacrolimus to 13,15-O-didesmethyl tacrolimus in hepatocytes | H+ + SAH + 13-O-desmethyl tacrolimus, 13-DMT or M-I -> SAM + 13,15-O-didesmethyl tacrolimus | endoplasmic reticulum | - | - | 16501005, 12190331, 7536652, 1382896 Closed in the default model.
MAR12879: 1513TACRitr | 13,15-O-didesmethyl tacrolimus [endoplasmic reticulum] -> 13,15-O-didesmethyl tacrolimus [cytosol] | several | - | - | - Closed in the default model.
MAR12323: efflux of 13,15-O-didesmethyl tacrolimus into intestinal lumen by ABC transporter | ATP [cytosol] + H2O [cytosol] + 13,15-O-didesmethyl tacrolimus [cytosol] -> ADP [cytosol] + H+ [cytosol] + Pi [cytosol] + 13,15-O-didesmethyl tacrolimus [extracellular] | several | - | - | 12190331 Closed in the default model.
MAR12324: exit of 13,15-O-didesmethyl tacrolimus into portal blood | 13,15-O-didesmethyl tacrolimus [cytosol] -> 13,15-O-didesmethyl tacrolimus [extracellular] | several | - | - | 12676880, 8732283, 12676880 Closed in the default model.
MAR13007: 13DMTitr | 13-O-desmethyl tacrolimus, 13-DMT or M-I [endoplasmic reticulum] -> 13-O-desmethyl tacrolimus, 13-DMT or M-I [cytosol] | several | - | - | - Closed in the default model.
MAR12316: efflux of 13-O-desmethyl tacrolimus into intestinal lumen by ABC transporter | ATP [cytosol] + H2O [cytosol] + 13-O-desmethyl tacrolimus, 13-DMT or M-I [cytosol] -> ADP [cytosol] + H+ [cytosol] + Pi [cytosol] + 13-O-desmethyl tacrolimus, 13-DMT or M-I [extracellular] | several | - | - | 12190331 Closed in the default model.
MAR12317: exit of 13-O-desmethyl tacrolimus into portal blood | 13-O-desmethyl tacrolimus, 13-DMT or M-I [cytosol] -> 13-O-desmethyl tacrolimus, 13-DMT or M-I [extracellular] | several | - | - | 12676880, 8732283, 12676880 Closed in the default model.
MAR12318: oxidation of 4-OH-midazolam to 1,4-Dihydroxy-midazolam in hepatocytes | H+ + NADPH + O2 + 4-OH-midazolam -> H2O + NADP+ + 1,4-Dihydroxy-midazolam | endoplasmic reticulum | 1.14.13.-, 1.14.14.1 | CYP3A5 or CYP3A4 | 8689807, 3196361, 8185679, 18256203, 17635335 Closed in the default model.
MAR12878: 14HMDZitr | 1,4-Dihydroxy-midazolam [endoplasmic reticulum] -> 1,4-Dihydroxy-midazolam [cytosol] | several | - | - | - Closed in the default model.
MAR12320: efflux of 1,4-Dihydroxy-midazolam into hepatic vein | 1,4-Dihydroxy-midazolam [cytosol] -> 1,4-Dihydroxy-midazolam [extracellular] | several | - | - | 18256203, 7199324 Closed in the default model.
MAR12319: oxidation of 1-OH-midazolam to 1,4-Dihydroxy-midazolam in hepatocytes | H+ + NADPH + O2 + 1'-OH-midazolam -> H2O + NADP+ + 1,4-Dihydroxy-midazolam | endoplasmic reticulum | 1.14.13.-, 1.14.14.1 | CYP3A5 or CYP3A4 | 8689807, 3196361, 8185679, 18256203, 17635335 Closed in the default model.
MAR12321: demthylation of 15-O-desmethyl tacrolimus to 13,15-O-didesmethyl tacrolimus in hepatocytes | H+ + SAH + 15-DMT or M-III, 15-O-desmethyl tacrolimus -> SAM + 13,15-O-didesmethyl tacrolimus | endoplasmic reticulum | - | - | 12190331, 7536652, 17965516 Closed in the default model.
MAR12325: demethylation of 15-O-desmethyl tacrolimus to 15, 31-O-Didesmethyl-tacrolimus in hepatocytes | H+ + SAH + 15-DMT or M-III, 15-O-desmethyl tacrolimus -> SAM + 15,31-O-Didesmethyl-tacrolimus | endoplasmic reticulum | - | - | 12190331, 7536652, 17965516 Closed in the default model.
MAR12880: 1531TACRitr | 15,31-O-Didesmethyl-tacrolimus [endoplasmic reticulum] -> 15,31-O-Didesmethyl-tacrolimus [cytosol] | several | - | - | - Closed in the default model.
MAR12326: efflux of 15, 31-O-Didesmethyl-tacrolimus into bile | ATP [cytosol] + H2O [cytosol] + 15,31-O-Didesmethyl-tacrolimus [cytosol] -> ADP [cytosol] + H+ [cytosol] + Pi [cytosol] + 15,31-O-Didesmethyl-tacrolimus [extracellular] | several | - | - | 10348790, 17965516, 12190331, 7534100 Closed in the default model.
MAR12327: exit of 15, 31-O-Didesmethyl-tacrolimus into hepatic vein | 15,31-O-Didesmethyl-tacrolimus [cytosol] -> 15,31-O-Didesmethyl-tacrolimus [extracellular] | several | - | - | 10348790, 17965516, 12190331, 7534100 Closed in the default model.
MAR12328: demethylation of 31-O-desmethyl tacrolimus to 15, 31-O-Didesmethyl-tacrolimus in hepatocytes | H+ + SAH + 31-DMT or M-II, 31-O-desmethyl tacrolimus -> SAM + 15,31-O-Didesmethyl-tacrolimus | endoplasmic reticulum | - | - | 12190331, 7536652, 17965516 Closed in the default model.
MAR12329: demethylation of tacrolimus to 15-O-desmethyl tacrolimus in hepatocytes | H+ + SAH + Tacrolimus -> SAM + 15-DMT or M-III, 15-O-desmethyl tacrolimus | endoplasmic reticulum | - | - | 16501005, 12190331, 7536652, 1382896 Closed in the default model.
MAR13008: 15DMTitr | 15-DMT or M-III, 15-O-desmethyl tacrolimus [endoplasmic reticulum] -> 15-DMT or M-III, 15-O-desmethyl tacrolimus [cytosol] | several | - | - | - Closed in the default model.
MAR12330: efflux of 15-O-desmethyl tacrolimus into intestinal lumen by ABC transporter | ATP [cytosol] + H2O [cytosol] + 15-DMT or M-III, 15-O-desmethyl tacrolimus [cytosol] -> ADP [cytosol] + H+ [cytosol] + Pi [cytosol] + 15-DMT or M-III, 15-O-desmethyl tacrolimus [extracellular] | several | - | - | 12190331 Closed in the default model.
MAR12331: exit of 15-O-desmethyl tacrolimus into portal blood | 15-DMT or M-III, 15-O-desmethyl tacrolimus [cytosol] -> 15-DMT or M-III, 15-O-desmethyl tacrolimus [extracellular] | several | - | - | 12676880, 8732283, 12676880 Closed in the default model.
MAR12335: glucuronidation of 1-OH-midazolam in enterocytes | UDP-glucuronate + 1'-OH-midazolam -> H+ + UDP + 1'-OH-midazolam-glucuronide | endoplasmic reticulum | - | UGT2B4 or UGT2B7 or UGT1A4 | 17998299 Closed in the default model.
MAR12883: 1HMDGLUCitr | 1'-OH-midazolam-glucuronide [endoplasmic reticulum] -> 1'-OH-midazolam-glucuronide [cytosol] | several | - | - | - Closed in the default model.
MAR12337: oxidation of midazolam to 1-OH-midazolam in hepatocytes | H+ + NADPH + O2 + Midazolam -> H2O + NADP+ + 1'-OH-midazolam | endoplasmic reticulum | 1.14.13.-, 1.14.14.1 | CYP3A5 or CYP3A4 | 8689807, 3196361, 8185679, 18256203, 17635335 Closed in the default model.
MAR12997: 1OHMDZitr | 1'-OH-midazolam [endoplasmic reticulum] -> 1'-OH-midazolam [cytosol] | several | - | - | - Closed in the default model.
MAR12338: efflux of 1-OH-midazolam into portal blood | 1'-OH-midazolam [cytosol] -> 1'-OH-midazolam [extracellular] | several | - | - | 17498391 Closed in the default model.
MAR12357: demethylation of tacrolimus to 31-O-desmethyl tacrolimus in hepatocytes | H+ + SAH + Tacrolimus -> SAM + 31-DMT or M-II, 31-O-desmethyl tacrolimus | endoplasmic reticulum | - | - | 16501005, 12190331, 7536652, 1382896 Closed in the default model.
MAR13011: 31DMTitr | 31-DMT or M-II, 31-O-desmethyl tacrolimus [endoplasmic reticulum] -> 31-DMT or M-II, 31-O-desmethyl tacrolimus [cytosol] | several | - | - | - Closed in the default model.
MAR12358: efflux of 31-O-desmethyl tacrolimus into intestinal lumen by ABC transporter | ATP [cytosol] + H2O [cytosol] + 31-DMT or M-II, 31-O-desmethyl tacrolimus [cytosol] -> ADP [cytosol] + H+ [cytosol] + Pi [cytosol] + 31-DMT or M-II, 31-O-desmethyl tacrolimus [extracellular] | several | - | - | 12190331 Closed in the default model.
MAR12359: exit of 31-O-desmethyl tacrolimus into portal blood | 31-DMT or M-II, 31-O-desmethyl tacrolimus [cytosol] -> 31-DMT or M-II, 31-O-desmethyl tacrolimus [extracellular] | several | - | - | 12676880, 8732283, 12676880 Closed in the default model.
MAR12363: formation of 3,5-dihydrodoil simvastatin | H+ + NADPH + O2 + simvastatin lactone form -> NADP+ + 3',5'-dihydrodiol-simvastatin-lactone form | endoplasmic reticulum | 1.14.13.-, 1.14.14.1 | CYP2D6 or CYP3A5 or CYP2C8 or CYP3A4 | 9321523 Closed in the default model.
MAR12890: 35DSMVitr | 3',5'-dihydrodiol-simvastatin-lactone form [endoplasmic reticulum] -> 3',5'-dihydrodiol-simvastatin-lactone form [cytosol] | several | - | - | - Closed in the default model.
MAR12364: efflux of 3,5-dihydrodiol-simvastatin-lactone form into bile | ATP [cytosol] + H2O [cytosol] + 3',5'-dihydrodiol-simvastatin-lactone form [cytosol] -> ADP [cytosol] + H+ [cytosol] + Pi [cytosol] + 3',5'-dihydrodiol-simvastatin-lactone form [extracellular] | several | - | - | - Closed in the default model.
MAR12369: conversion of 3-hydroxy-lovastatin lactone to acid form | H2O + 3''-hydroxy-lovastatin lactone form -> H+ + 3''-hydroxy-lovastatin acid form | cytosol | 3.1.1.2 | PON3 | 1929403 Closed in the default model.
MAR12370: release of 3-hydroxy-lovastatin acid form into bile | ATP [cytosol] + H2O [cytosol] + 3''-hydroxy-lovastatin acid form [cytosol] -> ADP [cytosol] + H+ [cytosol] + Pi [cytosol] + 3''-hydroxy-lovastatin acid form [extracellular] | several | - | - | 1929403 Closed in the default model.
MAR12379: conversion of 3-hydroxy simvastatin lactone to acid form | H2O + 3'-hydroxy-simvastatin-lactone form -> H+ + 3'-hydroxy-simvastatin-acid form | cytosol | 3.1.1.2 | PON3 | 1976071, 9321523 Closed in the default model.
MAR12380: efflux of 3-hydroxy-simvastatin-acid form into bile | ATP [cytosol] + H2O [cytosol] + 3'-hydroxy-simvastatin-acid form [cytosol] -> ADP [cytosol] + H+ [cytosol] + Pi [cytosol] + 3'-hydroxy-simvastatin-acid form [extracellular] | several | - | - | - Closed in the default model.
MAR12381: acid catalyzed rearrangement of 6-beta-hydroxy-simvastatin to 3-hydroxy simvastatin | 6'-beta-hydroxy simvastatin lactone -> 3'-hydroxy-simvastatin-lactone form | endoplasmic reticulum | 1.14.13.-, 1.14.14.1 | CYP2D6 or CYP3A5 or CYP2C8 or CYP3A4 | 9321523, 9804052, 1976071, 1971563, 15998357, 9217719, 16388406 Closed in the default model.
MAR12899: 3HSMVitr | 3'-hydroxy-simvastatin-lactone form [endoplasmic reticulum] -> 3'-hydroxy-simvastatin-lactone form [cytosol] | several | - | - | - Closed in the default model.
MAR12387: oxidation of acetaminophen to 3-OH-acetaminophen in hepatocytes | H+ + NADPH + O2 + acetaminophen/paracetamol -> H2O + NADP+ + 3-hydroxy-acetaminophen | endoplasmic reticulum | 1.14.13.- | CYP2E1 or CYP2A6 | 11095574 Closed in the default model.
MAR12389: excretion of 4-beta-OH-gliclazide into bile | ATP [cytosol] + H2O [cytosol] + 4-beta-OH-gliclazide [cytosol] -> ADP [cytosol] + H+ [cytosol] + Pi [cytosol] + 4-beta-OH-gliclazide [extracellular] | several | - | - | 1794262 Closed in the default model.
MAR12390: oxidation of gliclazide to 4-beta-OH-gliclazide in hepatocytes | H+ + NADPH + O2 + Gliclazide -> H2O + NADP+ + 4-beta-OH-gliclazide | endoplasmic reticulum | - | - | 18204476, 1794262, 17517049, 8825191, 3984386 Closed in the default model.
MAR12903: 4BHGLZitr | 4-beta-OH-gliclazide [endoplasmic reticulum] -> 4-beta-OH-gliclazide [cytosol] | several | - | - | - Closed in the default model.
MAR12391: excretion of 4-beta-OH-gliclazide into hepatic vein | 4-beta-OH-gliclazide [cytosol] -> 4-beta-OH-gliclazide [extracellular] | several | - | - | 8825191 Closed in the default model.
MAR12402: efflux of 4-OH-midazolam-glucuronide into hepatic vein | 4-OH-midazolam-glucuronide [cytosol] -> 4-OH-midazolam-glucuronide [extracellular] | several | - | - | 18256203, 7199324 Closed in the default model.
MAR12403: glucuronidation of 4-OH-midazolam in enterocytes | UDP-glucuronate + 4-OH-midazolam -> H+ + UDP + 4-OH-midazolam-glucuronide | endoplasmic reticulum | - | UGT2B4 or UGT2B7 or UGT1A4 | 8689807, 3196361, 8185679, 18256203, 17998299 Closed in the default model.
MAR12906: 4HMDGLUCitr | 4-OH-midazolam-glucuronide [endoplasmic reticulum] -> 4-OH-midazolam-glucuronide [cytosol] | several | - | - | - Closed in the default model.
MAR12404: oxidation of midazolam to 4-OH-midazolam in hepatocytes | H+ + NADPH + O2 + Midazolam -> H2O + NADP+ + 4-OH-midazolam | endoplasmic reticulum | 1.14.13.-, 1.14.14.1 | CYP3A5 or CYP3A4 | 8689807, 3196361, 8185679, 18256203, 17635335 Closed in the default model.
MAR12907: 4OHMDZitr | 4-OH-midazolam [endoplasmic reticulum] -> 4-OH-midazolam [cytosol] | several | - | - | - Closed in the default model.
MAR12405: efflux of 4-OH-midazolam into hepatic vein | 4-OH-midazolam [cytosol] -> 4-OH-midazolam [extracellular] | several | - | - | 18256203, 7199324 Closed in the default model.
MAR12416: excretion of 6-alpha-OH-gliclazide into bile | ATP [cytosol] + H2O [cytosol] + 6-alpha-OH-gliclazide [cytosol] -> ADP [cytosol] + H+ [cytosol] + Pi [cytosol] + 6-alpha-OH-gliclazide [extracellular] | several | - | - | 1794262 Closed in the default model.
MAR12417: oxidation of gliclazide to 6-alpha-OH-gliclazide in hepatocytes | H+ + NADPH + O2 + Gliclazide -> H2O + NADP+ + 6-alpha-OH-gliclazide | endoplasmic reticulum | - | - | 18204476, 1794262, 17517049, 8825191, 3984386 Closed in the default model.
MAR12912: 6AHGLZitr | 6-alpha-OH-gliclazide [endoplasmic reticulum] -> 6-alpha-OH-gliclazide [cytosol] | several | - | - | - Closed in the default model.
MAR12418: excretion of 6-alpha-OH-gliclazide into hepatic vein | 6-alpha-OH-gliclazide [cytosol] -> 6-alpha-OH-gliclazide [extracellular] | several | - | - | 8825191 Closed in the default model.
MAR12419: excretion of 6-beta-OH-gliclazide into bile | ATP [cytosol] + H2O [cytosol] + 6-beta-OH-gliclazide [cytosol] -> ADP [cytosol] + H+ [cytosol] + Pi [cytosol] + 6-beta-OH-gliclazide [extracellular] | several | - | - | 1794262 Closed in the default model.
MAR12420: excretion of 6-beta-OH-gliclazide-glucuronide into bile | ATP [cytosol] + H2O [cytosol] + 6-beta-OH-gliclazide-glucuronide [cytosol] -> ADP [cytosol] + H+ [cytosol] + Pi [cytosol] + 6-beta-OH-gliclazide-glucuronide [extracellular] | several | - | - | 1794262 Closed in the default model.
MAR12421: glucuronidation of 6-beta-OH-gliclazide-glucuronide in hepatocytes | UDP-glucuronate + 6-beta-OH-gliclazide -> H+ + UDP + 6-beta-OH-gliclazide-glucuronide | endoplasmic reticulum | - | - | 3984386 Closed in the default model.
MAR12913: 6BHGLZGLCitr | 6-beta-OH-gliclazide-glucuronide [endoplasmic reticulum] -> 6-beta-OH-gliclazide-glucuronide [cytosol] | several | - | - | - Closed in the default model.
MAR12422: excretion of 6-beta-OH-gliclazide-glucuronide into hepatic vein | 6-beta-OH-gliclazide-glucuronide [cytosol] -> 6-beta-OH-gliclazide-glucuronide [extracellular] | several | - | - | 8825191 Closed in the default model.
MAR12423: oxidation of gliclazide to 6-beta-OH-gliclazide in hepatocytes | H+ + NADPH + O2 + Gliclazide -> H2O + NADP+ + 6-beta-OH-gliclazide | endoplasmic reticulum | 1.14.13.-, 1.14.14.1 | CYP2D6 or CYP2C9 or CYP2C8 or CYP2C19 | 18204476, 1794262, 17517049, 8825191, 3984386 Closed in the default model.
MAR13013: 6BHGLZitr | 6-beta-OH-gliclazide [endoplasmic reticulum] -> 6-beta-OH-gliclazide [cytosol] | several | - | - | - Closed in the default model.
MAR12424: excretion of 6-beta-OH-gliclazide into hepatic vein | 6-beta-OH-gliclazide [cytosol] -> 6-beta-OH-gliclazide [extracellular] | several | - | - | 8825191 Closed in the default model.
MAR12427: oxidation of 6-exomethylene simvastatin to 6-beta-hydroxy carboxy simvastatin lactone form | NADPH + 2 O2 + 6'-exomethylene-simvastatin-lactone form -> H2O2 + NADP+ + 6'-beta-carboxy-simvastatin-lactone form | endoplasmic reticulum | 1.14.13.-, 1.14.14.1 | CYP2D6 or CYP3A5 or CYP2C8 or CYP3A4 | 9321523, 9804052, 1976071, 1971563, 15998357, 9217719, 16388406 Closed in the default model.
MAR12436: oxidation of 6-exomethylene simvastatin to 6-beta-hydroxy methyl simvastatin | H+ + H2O + NADPH + O2 + 6'-exomethylene-simvastatin-lactone form -> H2O2 + NADP+ + 6'-beta-hydroxy-methyl-simvastatin-lactone form | endoplasmic reticulum | 1.14.13.-, 1.14.14.1 | CYP2D6 or CYP3A5 or CYP2C8 or CYP3A4 | 9321523, 9804052, 1976071, 1971563, 15998357, 9217719, 16388406 Closed in the default model.
MAR12437: conversion of 6-beta-hydroxy simvastatin lactone to acid form | H2O + 6'-beta-hydroxy simvastatin lactone -> H+ + 6'-beta-hydroxy simvastatin acid | cytosol | 3.1.1.2 | PON3 | 1976071, 9321523 Closed in the default model.
MAR12438: efflux of 6-beta-hydroxy simvastatin acid into bile | ATP [cytosol] + H2O [cytosol] + 6'-beta-hydroxy simvastatin acid [cytosol] -> ADP [cytosol] + H+ [cytosol] + Pi [cytosol] + 6'-beta-hydroxy simvastatin acid [extracellular] | several | - | - | - Closed in the default model.
MAR12439: oxidation of simvastatin to 6-beta-hydroxy simvastatin | H+ + NADPH + O2 + simvastatin lactone form -> H2O + NADP+ + 6'-beta-hydroxy simvastatin lactone | endoplasmic reticulum | 1.14.13.-, 1.14.14.1 | CYP2D6 or CYP3A5 or CYP2C8 or CYP3A4 | 9321523, 9804052, 1976071, 1971563, 15998357, 9217719, 16388406 Closed in the default model.
MAR12918: 6HSMVitr | 6'-beta-hydroxy simvastatin lactone [endoplasmic reticulum] -> 6'-beta-hydroxy simvastatin lactone [cytosol] | several | - | - | - Closed in the default model.
MAR12443: oxidation of simvastatin to 6-exomethylene lactone form | H+ + NADPH + O2 + simvastatin lactone form -> 2 H2O + NADP+ + 6'-exomethylene-simvastatin-lactone form | endoplasmic reticulum | 1.14.13.-, 1.14.14.1 | CYP2D6 or CYP3A5 or CYP2C8 or CYP3A4 | 9321523, 9804052, 1976071, 1971563, 15998357, 9217719, 16388406 Closed in the default model.
MAR12448: excretion of 7-alpha-OH-gliclazide into bile | ATP [cytosol] + H2O [cytosol] + 7-alpha-OH-gliclazide [cytosol] -> ADP [cytosol] + H+ [cytosol] + Pi [cytosol] + 7-alpha-OH-gliclazide [extracellular] | several | - | - | 1794262 Closed in the default model.
MAR12449: oxidation of gliclazide to 7-alpha-OH-gliclazide in hepatocytes | H+ + NADPH + O2 + Gliclazide -> H2O + NADP+ + 7-alpha-OH-gliclazide | endoplasmic reticulum | - | - | 18204476, 1794262, 17517049, 8825191, 3984386 Closed in the default model.
MAR12923: 7AHGLZitr | 7-alpha-OH-gliclazide [endoplasmic reticulum] -> 7-alpha-OH-gliclazide [cytosol] | several | - | - | - Closed in the default model.
MAR12450: excretion of 7-alpha-OH-gliclazide into hepatic vein | 7-alpha-OH-gliclazide [cytosol] -> 7-alpha-OH-gliclazide [extracellular] | several | - | - | 8825191 Closed in the default model.
MAR12451: excretion of 7-beta-OH-gliclazide into bile | ATP [cytosol] + H2O [cytosol] + 7-beta-OH-gliclazide [cytosol] -> ADP [cytosol] + H+ [cytosol] + Pi [cytosol] + 7-beta-OH-gliclazide [extracellular] | several | - | - | 1794262 Closed in the default model.
MAR12452: excretion of 7-beta-OH-gliclazide-glucuronide into bile | ATP [cytosol] + H2O [cytosol] + 7-beta-OH-gliclazide-glucuronide [cytosol] -> ADP [cytosol] + H+ [cytosol] + Pi [cytosol] + 7-beta-OH-gliclazide-glucuronide [extracellular] | several | - | - | 1794262 Closed in the default model.
MAR12453: glucuronidation of 7-beta-OH-gliclazide-glucuronide in hepatocytes | UDP-glucuronate + 7-beta-OH-gliclazide -> H+ + UDP + 7-beta-OH-gliclazide-glucuronide | endoplasmic reticulum | - | - | 3984386 Closed in the default model.
MAR12924: 7BHGLZGLCitr | 7-beta-OH-gliclazide-glucuronide [endoplasmic reticulum] -> 7-beta-OH-gliclazide-glucuronide [cytosol] | several | - | - | - Closed in the default model.
MAR12454: excretion of 7-beta-OH-gliclazide-glucuronide into hepatic vein | 7-beta-OH-gliclazide-glucuronide [cytosol] -> 7-beta-OH-gliclazide-glucuronide [extracellular] | several | - | - | 8825191 Closed in the default model.
MAR12455: oxidation of gliclazide to 7-beta-OH-gliclazide in hepatocytes | H+ + NADPH + O2 + Gliclazide -> H2O + NADP+ + 7-beta-OH-gliclazide | endoplasmic reticulum | 1.14.13.-, 1.14.14.1 | CYP2C9 or CYP2C8 or CYP2C19 | 18204476, 1794262, 17517049, 8825191, 3984386 Closed in the default model.
MAR13014: 7BHGLZitr | 7-beta-OH-gliclazide [endoplasmic reticulum] -> 7-beta-OH-gliclazide [cytosol] | several | - | - | - Closed in the default model.
MAR12456: excretion of 7-beta-OH-gliclazide into hepatic vein | 7-beta-OH-gliclazide [cytosol] -> 7-beta-OH-gliclazide [extracellular] | several | - | - | 8825191 Closed in the default model.
MAR12461: efflux of acetaminophen by P-gp from the enterocytes into lumen | ATP [cytosol] + H2O [cytosol] + acetaminophen/paracetamol [cytosol] -> ADP [cytosol] + H+ [cytosol] + Pi [cytosol] + acetaminophen/paracetamol [extracellular] | several | 3.6.3.44 | ABCB1 | 16930294, 20955690 Closed in the default model.
MAR12469: uptake of acetaminophen by enterocytes | acetaminophen/paracetamol [extracellular] -> acetaminophen/paracetamol [cytosol] | several | - | - | 8165189, 34689 Closed in the default model.
MAR12926: ACMPitr | acetaminophen/paracetamol [cytosol] -> acetaminophen/paracetamol [endoplasmic reticulum] | several | - | - | - Closed in the default model.
MAR12462: glucuronidation of acetaminophen in hepatocytes | UDP-glucuronate + acetaminophen/paracetamol -> H+ + UDP + Acetaminophen glucuronide | endoplasmic reticulum | 2.4.1.17 | UGT1A6 or UGT1A9 or UGT1A1 | 11714888, 11215692 Closed in the default model.
MAR12927: ACMPGLUitr | Acetaminophen glucuronide [endoplasmic reticulum] -> Acetaminophen glucuronide [cytosol] | several | - | - | - Closed in the default model.
MAR12466: efflux of acetaminophen-glucuronide-conjugate from enterocytes into portal blood | ATP [cytosol] + H2O [cytosol] + Acetaminophen glucuronide [cytosol] -> ADP [cytosol] + H+ [cytosol] + Pi [cytosol] + Acetaminophen glucuronide [extracellular] | several | - | ABCC3 | - Closed in the default model.
MAR12467: uptake of acetaminophen-glucuronide-conjugate by the hepatocytes | ATP [cytosol] + H2O [cytosol] + Acetaminophen glucuronide [extracellular] -> ADP [cytosol] + H+ [cytosol] + Pi [cytosol] + Acetaminophen glucuronide [cytosol] | several | - | ABCC3 | - Closed in the default model.
MAR13001: NAPQIhr | H+ + NADPH + O2 + acetaminophen/paracetamol -> 2 H2O + NADP+ + NAPQI | endoplasmic reticulum | - | - | - Closed in the default model.
MAR12996: TMACMPhr | 5 H+ + 6 NADPH + O2 + SAM + NAPQI + PAPS -> 5 H2O + 6 NADP+ + SAH + thiomethyl-conjugate-acetaminophen + PAP | endoplasmic reticulum | - | - | - Closed in the default model.
MAR13006: PAPitr | PAP [endoplasmic reticulum] -> PAP [cytosol] | several | - | - | - Closed in the default model.
MAR12732: glucuronidation of thiomethyl-acetaminophen conjugate in hepatocytes | UDP-glucuronate + thiomethyl-conjugate-acetaminophen -> H+ + UDP + glucuronide-thiomethyl-acetaminophen conjugate | endoplasmic reticulum | - | - | 1026559 Closed in the default model.
MAR12856: formation of thiomethyl-sulphoxide-conjugate of acetaminophen in hepatocytes | H+ + NADPH + O2 + thiomethyl-conjugate-acetaminophen -> H2O + NADP+ + thiomethyl-sulphoxide-conjugate-acetaminophen | endoplasmic reticulum | - | - | 11215692 Closed in the default model.
MAR12873: glucuronidation of thiomethyl-sulphoxide-conjugate of acetaminophen in hepatocytes | UDP-glucuronate + thiomethyl-sulphoxide-conjugate-acetaminophen -> H+ + UDP + thiomethyl-sulphoxide-acetaminophen-glucuronide | endoplasmic reticulum | - | - | 1026559 Closed in the default model.
MAR12983: THSACMPitr | thiomethyl-sulphoxide-conjugate-acetaminophen [endoplasmic reticulum] -> thiomethyl-sulphoxide-conjugate-acetaminophen [cytosol] | several | - | - | - Closed in the default model.
MAR12985: TMACMPitr | thiomethyl-conjugate-acetaminophen [endoplasmic reticulum] -> thiomethyl-conjugate-acetaminophen [cytosol] | several | - | - | - Closed in the default model.
MAR12470: uptake of acetaminophen by the hepatocytes | ATP [cytosol] + H2O [cytosol] + acetaminophen/paracetamol [extracellular] -> ADP [cytosol] + H+ [cytosol] + Pi [cytosol] + acetaminophen/paracetamol [cytosol] | several | - | ABCC3 | - Closed in the default model.
MAR12463: uptake of acetaminophen-glutathione-conjugate into the enterocytes | acetaminophen-glutathione-conjugate [extracellular] -> acetaminophen-glutathione-conjugate [cytosol] | several | - | - | 533560 Closed in the default model.
MAR12464: efflux of acetaminophen-glutathione-conjugate from enterocytes into portal blood | ATP [cytosol] + H2O [cytosol] + acetaminophen-glutathione-conjugate [cytosol] -> ADP [cytosol] + H+ [cytosol] + Pi [cytosol] + acetaminophen-glutathione-conjugate [extracellular] | several | - | ABCC3 | - Closed in the default model.
MAR12465: uptake of acetaminophen-glutathione-conjugate by the hepatocytes | ATP [cytosol] + H2O [cytosol] + acetaminophen-glutathione-conjugate [extracellular] -> ADP [cytosol] + H+ [cytosol] + Pi [cytosol] + acetaminophen-glutathione-conjugate [cytosol] | several | - | ABCC3 | - Closed in the default model.
MAR13000: ACMPGLUTitr | acetaminophen-glutathione-conjugate [cytosol] -> acetaminophen-glutathione-conjugate [endoplasmic reticulum] | several | - | - | - Closed in the default model.
MAR12993: ACMPGLUTTRsc | acetaminophen-glutathione-conjugate -> glutamate + cysteine-conjugate-acetaminophen + glycine | endoplasmic reticulum | - | - | - Closed in the default model.
MAR13004: GLYitr | glycine [endoplasmic reticulum] -> glycine [cytosol] | several | - | - | - Closed in the default model.
MAR12998: CYSACMPitr | cysteine-conjugate-acetaminophen [endoplasmic reticulum] -> cysteine-conjugate-acetaminophen [cytosol] | several | - | - | - Closed in the default model.
MAR12559: acetylation of cysteine-conjugate-acetaminophen in hepatocytes | acetyl-CoA + cysteine-conjugate-acetaminophen -> CoA + H+ + acetaminophen-mercapturate-conjugate/N-acetyl-cysteine-acetaminophen | cytosol | - | - | 11215692 Closed in the default model.
MAR12787: efflux of acetaminophen-mercapturate-conjugate from enterocytes into portal blood | ATP [cytosol] + H2O [cytosol] + acetaminophen-mercapturate-conjugate/N-acetyl-cysteine-acetaminophen [cytosol] -> ADP [cytosol] + H+ [cytosol] + Pi [cytosol] + acetaminophen-mercapturate-conjugate/N-acetyl-cysteine-acetaminophen [extracellular] | several | - | ABCC3 | - Closed in the default model.
MAR12788: uptake of acetaminophen-mercapturate-conjugate by the hepatocytes | ATP [cytosol] + H2O [cytosol] + acetaminophen-mercapturate-conjugate/N-acetyl-cysteine-acetaminophen [extracellular] -> ADP [cytosol] + H+ [cytosol] + Pi [cytosol] + acetaminophen-mercapturate-conjugate/N-acetyl-cysteine-acetaminophen [cytosol] | several | - | ABCC3 | - Closed in the default model.
MAR12560: efflux of cysteine-conjugate-acetaminophen into hepatic vein | ATP [cytosol] + H2O [cytosol] + cysteine-conjugate-acetaminophen [cytosol] -> ADP [cytosol] + H+ [cytosol] + Pi [cytosol] + cysteine-conjugate-acetaminophen [extracellular] | several | - | - | 1026559, 11215692 Closed in the default model.
MAR12474: alternative pathway for formation of AM19 from AM1 in hepatocytes | H+ + NADPH + O2 + AM1 (cyclosporine) -> H2O + NADP+ + AM19 (cyclosporine) | endoplasmic reticulum | 1.14.13.-, 1.14.14.1 | CYP3A5 or CYP3A4 | 8595701 Closed in the default model.
MAR12928: AM19CSitr | AM19 (cyclosporine) [endoplasmic reticulum] -> AM19 (cyclosporine) [cytosol] | several | - | - | - Closed in the default model.
MAR12476: efflux of AM19-cyclosporine into bile | ATP [cytosol] + H2O [cytosol] + AM19 (cyclosporine) [cytosol] -> ADP [cytosol] + H+ [cytosol] + Pi [cytosol] + AM19 (cyclosporine) [extracellular] | several | - | - | 8361996, 8595701, 3276417, 1788988 Closed in the default model.
MAR12524: efflux of AM19-cyclosporine into hepatic vein | AM19 (cyclosporine) [cytosol] -> AM19 (cyclosporine) [extracellular] | several | - | - | 8361996, 8595701, 3276417, 1788988 Closed in the default model.
MAR12475: oxidation of AM9 to AM19 (cyclosporine) in hepatocytes | H+ + NADPH + O2 + AM9 (cyclosporine) -> H2O + NADP+ + AM19 (cyclosporine) | endoplasmic reticulum | - | - | 8361996, 2568911, 10503812 Closed in the default model.
MAR12477: demethylation of AM1A to AM1A4N in hepatocytes | H+ + SAH + AM1A (cyclosporine) -> SAM + AM1A4N (cyclosporine) | cytosol | - | - | 8361996, 2568911, 10503812 Closed in the default model.
MAR12478: efflux of AM1A4N-cyclosporine into bile | ATP [cytosol] + H2O [cytosol] + AM1A4N (cyclosporine) [cytosol] -> ADP [cytosol] + H+ [cytosol] + Pi [cytosol] + AM1A4N (cyclosporine) [extracellular] | several | - | - | 1788988, 8361996, 8595701, 3276417 Closed in the default model.
MAR12479: oxidation of AM1c to AM1Ac in hepatocytes (alternative mechanism) | O2 + AM1c (cyclosporine) -> H+ + H2O + AM1Ac (cyclosporine) | endoplasmic reticulum | - | - | 8595701, 8361996 Closed in the default model.
MAR12481: formation of AM1A-cyclosporine in hepatocytes | NADPH + O2 + AM1AL (cyclosporine) -> H2O + NADP+ + AM1A (cyclosporine) | endoplasmic reticulum | - | - | 8361996, 2568911, 10503812 Closed in the default model.
MAR12930: AM1ACSitr | AM1A (cyclosporine) [endoplasmic reticulum] -> AM1A (cyclosporine) [cytosol] | several | - | - | - Closed in the default model.
MAR12482: efflux of AM1A-cyclosporine into bile | ATP [cytosol] + H2O [cytosol] + AM1A (cyclosporine) [cytosol] -> ADP [cytosol] + H+ [cytosol] + Pi [cytosol] + AM1A (cyclosporine) [extracellular] | several | - | - | 8361996, 8595701, 3276417, 1788988 Closed in the default model.